Nucleotide metabolism - Borreliella garinii NMJW1
KEGG pathway bgn01232
Organism: Borreliella garinii NMJW1 (Prokaryotes > Bacteria > Spirochaetota > Borreliella)
Genes are placed on KEGG's reference pathway by orthology. The organism may not use every step.
Class: Pathway map

[Pyrimidine ribonucleotide biosynthesis, UMP => UDP/UTP,CDP/CTP (module M00052, complete in this genome)]
Step 1: UMP <=> UDP. ATP + UMP <=> ADP + UDP (R00158, EC 2.7.4.22). Catalysed by uridylate kinase: BgCN_0589.
Step 2: UDP <=> UTP. ATP + UDP <=> ADP + UTP (R00156, EC 2.7.4.6). Catalysed by nucleoside-diphosphate kinase: BgCN_0483.
Step 3: UTP => CTP. ATP + UTP + Ammonia <=> ADP + Orthophosphate + CTP (R00571, EC 6.3.4.2). Catalysed by CTP synthase: BgCN_0593. Alternatively: ATP + UTP + L-Glutamine + H2O <=> ADP + Orthophosphate + CTP + L-Glutamate (R00573, EC 6.3.4.2). Catalysed by CTP synthase: BgCN_0593.
Step 4: CTP <=> CDP. ATP + CDP <=> ADP + CTP (R00570, EC 2.7.4.6). Catalysed by nucleoside-diphosphate kinase: BgCN_0483.

[Deoxyribonucleotide biosynthesis, ADP/GDP/CDP/UDP => dATP/dGTP/dCTP/dUTP (module M00053, partly present)]
Step 1: ADP => dADP. Reaction R02017. No gene is listed for this step.
Step 2: dADP <=> dATP. ATP + dADP <=> ADP + dATP (R01137, EC 2.7.4.6). Catalysed by nucleoside-diphosphate kinase: BgCN_0483.
Step 3: New starting compound: GDP => dGDP. Reaction R02019. No gene is listed for this step.
Step 4: dGDP <=> dGTP. ATP + dGDP <=> ADP + dGTP (R01857, EC 2.7.4.6). Catalysed by nucleoside-diphosphate kinase: BgCN_0483.
Step 5: New starting compound: CDP => dCDP. Reaction R02024. No gene is listed for this step.
Step 6: dCDP <=> dCTP. ATP + dCDP <=> ADP + dCTP (R02326, EC 2.7.4.6). Catalysed by nucleoside-diphosphate kinase: BgCN_0483.
Step 7: New starting compound: UDP <=> dUDP. Reaction R02018. No gene is listed for this step.
Step 8: dUDP <=> dUTP. ATP + dUDP <=> ADP + dUTP (R02331, EC 2.7.4.6). Catalysed by nucleoside-diphosphate kinase: BgCN_0483.

[Adenine ribonucleotide biosynthesis, IMP => ADP,ATP (module M00049, partly present)]
Step 1: IMP => N6-(1,2-Dicarboxyethyl)-AMP. Reaction R01135. No gene is listed for this step.
Step 2: N6-(1,2-Dicarboxyethyl)-AMP => AMP. Reaction R01083. No gene is listed for this step.
Step 3: AMP <=> ADP. ATP + AMP <=> 2 ADP (R00127, EC 2.7.4.3). Catalysed by adenylate kinase: BgCN_0422.
Step 4: ADP <=> ATP. ATP + NDP <=> ADP + Nucleoside triphosphate (R00331, EC 2.7.4.6). Catalysed by nucleoside-diphosphate kinase: BgCN_0483.

[Further reactions]
- dTMP => dTDP. ATP + dTMP <=> ADP + dTDP (R02094, EC 2.7.4.9). Catalysed by dTMP kinase: BgCN_0824.
- dTDP <=> dTTP. ATP + dTDP <=> ADP + dTTP (R02093, EC 2.7.4.6). Catalysed by nucleoside-diphosphate kinase: BgCN_0483.
- Adenosine => Inosine. Adenosine + H2O <=> Inosine + Ammonia (R01560, EC 3.5.4.4). Catalysed by purine-nucleoside/S-methyl-5'-thioadenosine phosphorylase / adenosine deaminase: BgCN_0487.
- Inosine <=> Hypoxanthine. Inosine + Orthophosphate <=> Hypoxanthine + alpha-D-Ribose 1-phosphate (R01863, EC 2.4.2.1). Catalysed by purine-nucleoside/S-methyl-5'-thioadenosine phosphorylase / adenosine deaminase: BgCN_0487.
- GDP <=> GTP. ATP + GDP <=> ADP + GTP (R00330, EC 2.7.4.6). Catalysed by nucleoside-diphosphate kinase: BgCN_0483.
- Guanosine <=> Guanine. Guanosine + Orthophosphate <=> Guanine + alpha-D-Ribose 1-phosphate (R02147, EC 2.4.2.1). Catalysed by purine-nucleoside/S-methyl-5'-thioadenosine phosphorylase / adenosine deaminase: BgCN_0487.
- Adenine <=> AMP. AMP + Diphosphate <=> Adenine + 5-Phospho-alpha-D-ribose 1-diphosphate (R00190, EC 2.4.2.7). Catalysed by adenine phosphoribosyltransferase: BgCN_0807.
- Uridine => UMP. ATP + Uridine <=> ADP + UMP (R00964, EC 2.7.1.48). Catalysed by uridine kinase: BgCN_0015.
- Uridine => UMP. GTP + Uridine <=> GDP + UMP (R00968, EC 2.7.1.48). Catalysed by uridine kinase: BgCN_0015.
- Cytidine => CMP. ATP + Cytidine <=> ADP + CMP (R00513, EC 2.7.1.48). Catalysed by uridine kinase: BgCN_0015.
- CMP <=> CDP. ATP + CMP <=> ADP + CDP (R00512, EC 2.7.4.25). Catalysed by CMP/dCMP kinase: BgCN_0129, BgCN_0851.
- Cytidine => CMP. GTP + Cytidine <=> GDP + CMP (R00517, EC 2.7.1.48). Catalysed by uridine kinase: BgCN_0015.
- Cytidine => Uridine. Cytidine + H2O <=> Uridine + Ammonia (R01878, EC 3.5.4.5). Catalysed by cytidine deaminase: BgCN_0642.
- dUMP => dUDP. ATP + dUMP <=> ADP + dUDP (R02098, EC 2.7.4.9). Catalysed by dTMP kinase: BgCN_0824.
- Deoxyuridine => dUMP. ATP + Deoxyuridine <=> ADP + dUMP (R02099, EC 2.7.1.21). Catalysed by thymidine kinase: BgCN_0822.
- Deoxycytidine => dCMP. ATP + Deoxycytidine <=> ADP + dCMP (R01666, EC 2.7.1.74). Catalysed by deoxyadenosine/deoxycytidine kinase: BgCN_0241.
- dCMP <=> dCDP. ATP + dCMP <=> ADP + dCDP (R01665, EC 2.7.4.25). Catalysed by CMP/dCMP kinase: BgCN_0129, BgCN_0851.
- Deoxycytidine => Deoxyuridine. Deoxycytidine + H2O <=> Deoxyuridine + Ammonia (R02485, EC 3.5.4.5). Catalysed by cytidine deaminase: BgCN_0642.
- Thymidine => dTMP. ATP + Thymidine <=> ADP + dTMP (R01567, EC 2.7.1.21). Catalysed by thymidine kinase: BgCN_0822.
- Adenosine <=> Adenine. Adenosine + Orthophosphate <=> Adenine + alpha-D-Ribose 1-phosphate (R01561, EC 2.4.2.1). Catalysed by purine-nucleoside/S-methyl-5'-thioadenosine phosphorylase / adenosine deaminase: BgCN_0487.
- XTP => Xanthosine 5'-phosphate. XTP + H2O <=> Xanthosine 5'-phosphate + Diphosphate (R02720, EC 3.6.1.66). Catalysed by XTP/dITP diphosphohydrolase: BgCN_0250.
- dIDP <=> dITP. ATP + dIDP <=> ADP + dITP (R03530, EC 2.7.4.6). Catalysed by nucleoside-diphosphate kinase: BgCN_0483.
- dITP => 2'-Deoxyinosine 5'-phosphate. dITP + H2O <=> 2'-Deoxyinosine 5'-phosphate + Diphosphate (R03531, EC 3.6.1.66). Catalysed by XTP/dITP diphosphohydrolase: BgCN_0250.
- IDP <=> ITP. ATP + IDP <=> ADP + ITP (R00722, EC 2.7.4.6). Catalysed by nucleoside-diphosphate kinase: BgCN_0483.
- dAMP <=> dADP. ATP + dAMP <=> ADP + dADP (R01547, EC 2.7.4.3). Catalysed by adenylate kinase: BgCN_0422.
- Deoxyadenosine => dAMP. ATP + Deoxyadenosine <=> ADP + dAMP (R02089, EC 2.7.1.76). Catalysed by deoxyadenosine/deoxycytidine kinase: BgCN_0241.

[Modules complete in this genome]
- Pyrimidine ribonucleotide biosynthesis, UMP => UDP/UTP,CDP/CTP (M00052)
